Pathway: Sulfur cycle - Helicobacter hepaticus
KEGG pathway hhe01320
Organism: Helicobacter hepaticus (Prokaryotes > Bacteria > Campylobacterota > Helicobacter)
Genes are placed on KEGG's reference pathway by orthology. The organism may not use every step.
Class: Pathway map

Sulfur is one of the six most common chemical elements CHNOPS that constitute living organisms. This map shows a biogeochemical cycle of sulfur compounds and how different microorganisms are responsible for chemical transformations under different environments including atmospheric, hydrospheric and lithospheric environments. Details of chemical reactions and responsible enzymes are shown in map00920 for Sulfur metabolism. Here chemical transformations are represented by KEGG modules, including sulfur reduction from elemental sulfur to hydrogen sulfide by sulfur-reducing bacteria and archaea, sulfide oxidation from hydrogen sulfide to elemental sulfur by sulfur-oxidizing phototrophs, sulfur oxidataion from thiosulfate to sulfate by sulfur-oxidizing chemotrophs, dissimilatory sulfate reduction by sulfate-reducing bacteria and archaea, and assimilatory sulfate reduction by both prokaryotes and eukaryotes excluding animals.

## Reactions
  Hydrogen sulfide => L-Cysteine. O-Acetyl-L-serine + Hydrogen sulfide <=> L-Cysteine + Acetate (R00897, EC 2.5.1.47). Catalysed by cysteine synthase: cysK_1 (HH_0063), cysK_2 (HH_0849).

## Modules complete in this genome
  Cysteine biosynthesis, serine => cysteine (M00021)
